Reactions with no subsystem in Escherichia coli O104 H4 str TY 2482
Subsystem of AGORA2 Escherichia coli O104 H4 str TY 2482, a genome-scale metabolic model of Escherichia coli O104 H4 str TY 2482, version 2.01. It holds 38 reactions and 14 genes.

reaction | equation | compartment | EC | gene rule | PMID
ATP synthase (four protons for one ATP), periplasmatic | ADP [cytosol] + 4 H+ [periplasm] + phosphate [cytosol] => ATP [cytosol] + H2O [cytosol] + 3 H+ [cytosol] | several | - | - | -
cytochrome oxidase bd (ubiquinol-8: 2 protons), periplasmatic | 2 H+ [cytosol] + 0.5 O2 [cytosol] + Ubiquinol-8 [cytosol] => H2O [cytosol] + 2 H+ [periplasm] + Ubiquinone-8 [cytosol] | several | - | - | -
formate dehydrogenase (quinone-8: 2 protons), periplasmatic | Formate [cytosol] + 3 H+ [cytosol] + Ubiquinone-8 [cytosol] => CO2 [cytosol] + 2 H+ [periplasm] + Ubiquinol-8 [cytosol] | several | - | - | -
FMNH2-dependent monooxygenase | Reduced FMN + Isethionic acid + O2 => FMN + glycolaldehyde + H2O + H+ + Sulfite | cytosol | 1.14.14.5 | ECTY_RS0109460 | -
FMNH2-dependent monooxygenase (methanesulfonate) | Reduced FMN + methanesulfonate + O2 => formaldehyde + FMN + H2O + H+ + Sulfite | cytosol | 1.14.14.34, 1.14.14.5, 1.14.14. | ECTY_RS0109460 | -
FMNH2-dependent monooxygenase (ethanesulfonate) | ethanesulfonate + Reduced FMN + O2 => Acetaldehyde + FMN + H2O + H+ + Sulfite | cytosol | - | ECTY_RS0109460 | -
FMNH2-dependent monooxygenase (butanesulfonate) | butanesulfonate + Reduced FMN + O2 => Butanal + FMN + H2O + H+ + Sulfite | cytosol | 1.14.14.5 | ECTY_RS0109460 | -
FMN-dependent monooxygenase (hexanesulfonate) | Reduced FMN + hexanesulfonate + O2 => FMN + H2O + H+ + hexanal + Sulfite | cytosol | - | ECTY_RS0109460 | -
FMNH2-dependent monooxygenase (sulfoacetate) | Reduced FMN + O2 + sulfoacetate => FMN + glyoxylate + H2O + H+ + Sulfite | cytosol | - | ECTY_RS0109460 | -
frdo | Reduced ferredoxin + NADP+ => Oxidized ferredoxin + H+ + NADPH | cytosol | 1.18.1.2 | ECTY_RS0110970 | -
hydrogen:ferredoxin oxidoreductase | Reduced ferredoxin => Oxidized ferredoxin + Hydrogen | cytosol | 1.12.7.2 | - | -
hydrogenase (ubiquinone-8: 2 protons), periplasmatic | Hydrogen [cytosol] + 2 H+ [cytosol] + Ubiquinone-8 [cytosol] => 2 H+ [periplasm] + Ubiquinol-8 [cytosol] | several | - | - | -
Hydrogenase (menaquinone8: 2 protons), periplasmatic | Hydrogen [cytosol] + 2 H+ [cytosol] + Menaquinone 8 [cytosol] => 2 H+ [periplasm] + Menaquinol 8 [cytosol] | several | - | - | -
Cytochrome oxidase, proton pump (Menaquinol), periplasmatic | 4 H+ [cytosol] + Menaquinol 8 [cytosol] + 0.5 O2 [cytosol] => H2O [cytosol] + 4 H+ [periplasm] + Menaquinone 8 [cytosol] | several | - | - | -
NADH dehydrogenase (menaquinone-8 & 0 protons) | H+ + Menaquinone 8 + NADH => Menaquinol 8 + NAD+ | cytosol | 1.6.5.3 | ECTY_RS0105760 | -
cytochrome oxidase bd (menaquinol-8: 2 protons), periplasmatic | 2 H+ [cytosol] + Menaquinol 8 [cytosol] + 0.5 O2 [cytosol] => H2O [cytosol] + 2 H+ [periplasm] + Menaquinone 8 [cytosol] | several | - | - | -
bio1 | 0.0030965 10-Formyltetrahydrofolate + 0.0030965 2-Demethylmenaquinone 8 + 0.0030965 5-Methyltetrahydrofolate + 0.0030965 acyl carrier protein + 0.025011 Peptidoglycan polymer (n subunits) + 0.0030965 Adenosylcobalamin + 0.42793 L-alanine + 0.0030965 S-Adenosyl-L-methionine + 0.2467 L-arginine + 0.20083 L-asparagine + 0.20083 L-aspartate + 40.1102 ATP + 0.0030965 calcium(2+) + 0.0030965 Chloride + 0.010648 cardiolipin (tetraoctadecanoyl, n-C18:0) + 0.010648 cardiolipin (14-methyl-hexadecanoyl, anteiso-C17) + 0.010648 cardiolipin (15-methyl-hexadecanoyl, iso-C17) + 0.0030965 CoA + 0.0030965 Co2+ + 0.025011 core oligosaccharide lipid A + 0.084104 CTP + 0.0030965 Cu2+ + 0.076147 L-cysteine + 0.015572 dATP + 0.016469 dCTP + 0.016469 dGTP + DNA replication + 0.02504 dTDP-L-rhamnose + 0.015572 dTTP + 0.0030965 FAD + 0.0030965 Fe2+ + 0.0030965 Fe3+ + 0.21909 L-glutamine + 0.21909 L-glutamate + 0.50987 Glycine + 0.0030965 Reduced glutathione + 0.13541 GTP + 35.5403 H2O + 0.079264 L-histidine + 0.2418 L-isoleucine + 0.0030965 potassium + 0.02504 KDO(2)-lipid IV(A) with laurate + 0.37539 L-leucine + 0.28544 L-lysine + 0.1278 L-methionine + 0.0030965 magnesium + 0.0030965 Mn2+ + 0.0030965 Menaquinone 8 + 0.0030965 NAD+ + 0.0030965 NADP+ + 0.010648 phosphatidylethanolamine (dioctadecanoyl, n-C18:0) + 0.010648 Phosphatidylethanolamine (14-methyl-hexadecanoyl, anteiso-C17) + 0.010648 Phosphatidylethanolamine (15-methyl-hexadecanoyl, iso-C17) + 0.010648 Phosphatidylglycerol (dioctadecanoyl, n-C18:0) + 0.010648 Phosphatidylglycerol (14-methyl-hexadecanoyl, anteiso-C17) + 0.010648 Phosphatidylglycerol (15-methyl-hexadecanoyl, iso-C17) + 0.15452 L-phenylalanine + 0.0030965 Protoheme + 0.18435 L-proline + Protein biosynthesis + 0.0030965 Putrescine + 0.0030965 Pyridoxal 5-phosphate + 0.0030965 Ubiquinone-8 + 0.0030965 Riboflavin + RNA transcription + 0.17946 L-serine + 0.0030965 Siroheme + 0.0030965 sulfate + 0.0030965 Spermidine + 0.0030965 5,6,7,8-Tetrahydrofolate + 0.0030965 Thiamine diphosphate + 0.21107 L-threonine + 0.047202 L-tryptophan + 0.12068 L-tyrosine + 0.025011 Undecaprenyl diphosphate + 0.090832 UTP + 0.35223 L-valine + 0.0030965 Zinc => 0.025011 Peptidoglycan polymer (n-1 subunits) + 40 ADP + 0.0030965 apoprotein + Produced biomass + 0.0030965 Cobinamide + 0.0030965 5,6-Dimethylbenzimidazole + 40 H+ + 39.9969 phosphate + 0.4846 Diphosphate | cytosol | - | - | -
Dimethyl sulfoxide reductase (Menaquinol 8) | Dimethyl sulfoxide + Menaquinol 8 => Dimethyl sulfide + H2O + Menaquinone 8 | cytosol | 1.8.5.3 | ECTY_RS0109260 and ECTY_RS0109250 and (ECTY_RS0109255 or ECTY_RS0117620) | -
Dimethyl sulfoxide reductase (Menaquinol), periplasmatic | Dimethyl sulfoxide [periplasm] + Menaquinol 8 [cytosol] => Dimethyl sulfide [periplasm] + H2O [periplasm] + Menaquinone 8 [cytosol] | several | - | - | -
Ammonia-forming cytochrome c nitrite reductase, periplasmic (Menaquinol), periplasmatic | 2 H+ [periplasm] + 3 Menaquinol 8 [cytosol] + Nitrite [periplasm] => 2 H2O [periplasm] + 3 Menaquinone 8 [cytosol] + Ammonium [periplasm] | several | - | - | -
Nitrate reductase (Menaquinol-8), periplasmatic | 2 H+ [cytosol] + Menaquinol 8 [cytosol] + Nitrate [cytosol] => H2O [cytosol] + 2 H+ [periplasm] + Menaquinone 8 [cytosol] + Nitrite [cytosol] | several | - | - | -
nitrite Reductase (NADH) | 5 H+ + 3 NADH + Nitrite => 2 H2O + 3 NAD+ + Ammonium | cytosol | 1.7.1.15 | 1038844.18.2770_51.peg | -
Nitrite reductase (NADP) | 5 H+ + 3 NADPH + Nitrite => 2 H2O + 3 NADP+ + Ammonium | cytosol | 1.7.1.4 | 1038844.18.2770_51.peg | -
Cytochrome c nitrite reductase | 6 Ferricytochrome c + 2 H2O + Ammonium <=> 6 Ferrocytochrome C + 8 H+ + Nitrite | cytosol | 1.7.2.2 | ECTY_RS0116620 | -
Respiratory nitrate reductase, periplasmic (Menaquinol), periplasmatic | Menaquinol 8 [cytosol] + Nitrate [periplasm] => H2O [periplasm] + Menaquinone 8 [cytosol] + Nitrite [periplasm] | several | - | - | -
Ammonia-forming cytochrome c nitrite reductase, periplasmic (Ubiquinol), periplasmatic | 2 H+ [periplasm] + Nitrite [periplasm] + 3 Ubiquinol-8 [cytosol] => 2 H2O [periplasm] + Ammonium [periplasm] + 3 Ubiquinone-8 [cytosol] | several | - | - | -
Trimethylamine N-oxide reductase (menaquinol 8) | H+ + Menaquinol 8 + Trimethylamine N-oxide => H2O + Menaquinone 8 + trimethylamine | cytosol | 1.6.6.9 | ECTY_RS0109260 and ECTY_RS0109250 and (ECTY_RS0109255 or ECTY_RS0117620) | -
Trimethylamine N-oxide reductase menaquinol 8 (extracellular) irreversible, periplasmatic | H+ [periplasm] + Menaquinol 8 [cytosol] + Trimethylamine N-oxide [periplasm] => H2O [periplasm] + Menaquinone 8 [cytosol] + trimethylamine [periplasm] | several | - | - | -
Trimethylamine N-oxide reductase demethylmenaquinol 8 (extracellular), periplasmatic | 2-Demethylmenaquinol 8 [cytosol] + H+ [periplasm] + Trimethylamine N-oxide [periplasm] <=> 2-Demethylmenaquinone 8 [cytosol] + H2O [periplasm] + trimethylamine [periplasm] | several | - | - | -
Hydrogenase (Demethylmenaquinone-8: 2 protons) | 2-Demethylmenaquinone 8 + Hydrogen => 2-Demethylmenaquinol 8 | cytosol | 1.12.99.6 | (ECTY_RS0100540 or ECTY_RS0109650 or ECTY_RS0100515) and (ECTY_RS0109645 or ECTY_RS0100555) | -
Dimethyl sulfoxide reductase (Demethylmenaquinol 8) | 2-Demethylmenaquinol 8 + Dimethyl sulfoxide => 2-Demethylmenaquinone 8 + Dimethyl sulfide + H2O | cytosol | 1.8.5.3 | ECTY_RS0109250 and (ECTY_RS0109255 or ECTY_RS0117620) and ECTY_RS0109260 | -
NADH dehydrogenase (demethylmenaquinone-8 & 0 protons) | 2-Demethylmenaquinone 8 + H+ + NADH => 2-Demethylmenaquinol 8 + NAD+ | cytosol | 1.6.5.3 | ECTY_RS0105760 | -
Dimethyl sulfoxide reductase (2-demethylmenaquinone), periplasmatic | 2-Demethylmenaquinol 8 [cytosol] + Dimethyl sulfoxide [periplasm] => 2-Demethylmenaquinone 8 [cytosol] + Dimethyl sulfide [periplasm] + H2O [periplasm] | several | - | - | -
Trimethylamine N-oxide reductase (demethylmenaquinol 8) | 2-Demethylmenaquinol 8 + H+ + Trimethylamine N-oxide => 2-Demethylmenaquinone 8 + H2O + trimethylamine | cytosol | 1.6.6.9 | ECTY_RS0109250 and (ECTY_RS0117620 or ECTY_RS0109255) and ECTY_RS0109260 | -
NADH dehydrogenase (ubiquinone-8 ) | H+ + NADH + Ubiquinone-8 => NAD+ + Ubiquinol-8 | cytosol | 1.6.5.3 | ECTY_RS0105760 | -
NADH dehydrogenase (ubiquinone-8 & 3.5 protons), periplasmatic | 4.5 H+ [cytosol] + NADH [cytosol] + Ubiquinone-8 [cytosol] => 3.5 H+ [periplasm] + NAD+ [cytosol] + Ubiquinol-8 [cytosol] | several | - | - | -
Nitrate reductase (Ubiquinol-8), periplasmatic | 2 H+ [cytosol] + Nitrate [cytosol] + Ubiquinol-8 [cytosol] => H2O [cytosol] + 2 H+ [periplasm] + Nitrite [cytosol] + Ubiquinone-8 [cytosol] | several | - | - | -
Respiratory nitrate reductase, periplasmic (Ubiquinol), periplasmatic | Nitrate [periplasm] + Ubiquinol-8 [cytosol] => H2O [periplasm] + Nitrite [periplasm] + Ubiquinone-8 [cytosol] | several | - | - | -

Genes: ECTY_RS0109260, ECTY_RS0109250, ECTY_RS0109255, ECTY_RS0117620, ECTY_RS0109460, ECTY_RS0110970, ECTY_RS0100540, ECTY_RS0109650, ECTY_RS0100515, ECTY_RS0109645, ECTY_RS0100555, ECTY_RS0105760, 1038844.18.2770_51.peg, ECTY_RS0116620